Metabolic pathways - Sinorhizobium meliloti SM11 (part 5 of 10)
KEGG pathway smx01100
Organism: Sinorhizobium meliloti SM11 (Prokaryotes > Bacteria > Alphaproteobacteria > Sinorhizobium)
Derived from the reference map by orthology, which does not show that the pathway is active here.

Riboflavin biosynthesis, plants and bacteria, GTP => riboflavin/FMN/FAD (module M00125, partly present):
Step 4: 5-Amino-6-(5'-phospho-D-ribitylamino)uracil <=> 5-Amino-6-(1-D-ribitylamino)uracil. Reaction R07280. No gene is listed for this step.
Step 5: New starting compound: D-Ribulose 5-phosphate <=> L-3,4-Dihydroxybutan-2-one 4-phosphate. D-Ribulose 5-phosphate <=> L-3,4-Dihydroxybutan-2-one 4-phosphate + Formate (R07281, EC 4.1.99.12). Catalysed by 3,4-dihydroxy 2-butanone 4-phosphate synthase / GTP cyclohydrolase II: ribA.
Step 6: 5-Amino-6-(1-D-ribitylamino)uracil + L-3,4-Dihydroxybutan-2-one 4-phosphate <=> 6,7-Dimethyl-8-(D-ribityl)lumazine. 5-Amino-6-(1-D-ribitylamino)uracil + L-3,4-Dihydroxybutan-2-one 4-phosphate <=> 6,7-Dimethyl-8-(D-ribityl)lumazine + 2 H2O + Orthophosphate (R04457, EC 2.5.1.78). Catalysed by 6,7-dimethyl-8-ribityllumazine synthase: ribH2 (SM11_chr1038), ribH (SM11_chr2449).
Step 7: 6,7-Dimethyl-8-(D-ribityl)lumazine <=> Riboflavin. 2 6,7-Dimethyl-8-(D-ribityl)lumazine <=> Riboflavin + 5-Amino-6-(1-D-ribitylamino)uracil (R00066, EC 2.5.1.9). Catalysed by riboflavin synthase: ribE (SM11_chr2453).
Step 8: Riboflavin <=> FMN. ATP + Riboflavin <=> ADP + FMN (R00549, EC 2.7.1.26). Catalysed by riboflavin kinase / FMN adenylyltransferase: ribF (SM11_chr0451).
Step 9: FMN <=> FAD. ATP + FMN <=> Diphosphate + FAD (R00161, EC 2.7.7.2). Catalysed by riboflavin kinase / FMN adenylyltransferase: ribF.

Deoxyribonucleotide biosynthesis, ADP/GDP/CDP/UDP => dATP/dGTP/dCTP/dUTP (module M00053, partly present):
Step 1: ADP <=> dADP. dADP + Thioredoxin disulfide + H2O <=> Thioredoxin + ADP (R02017, EC 1.17.4.1). Catalysed by ribonucleoside-diphosphate reductase alpha chain: nrdJ (SM11_chr2010).
Step 2: dADP <=> dATP. ATP + dADP <=> ADP + dATP (R01137, EC 2.7.4.6). Catalysed by nucleoside-diphosphate kinase: ndk.
Step 3: New starting compound: GDP <=> dGDP. dGDP + Thioredoxin disulfide + H2O <=> GDP + Thioredoxin (R02019, EC 1.17.4.1). Catalysed by ribonucleoside-diphosphate reductase alpha chain: nrdJ.
Step 4: dGDP <=> dGTP. ATP + dGDP <=> ADP + dGTP (R01857, EC 2.7.4.6). Catalysed by nucleoside-diphosphate kinase: ndk.
Step 5: New starting compound: CDP <=> dCDP. dCDP + Thioredoxin disulfide + H2O <=> Thioredoxin + CDP (R02024, EC 1.17.4.1). Catalysed by ribonucleoside-diphosphate reductase alpha chain: nrdJ.
Step 6: dCDP <=> dCTP. ATP + dCDP <=> ADP + dCTP (R02326, EC 2.7.4.6). Catalysed by nucleoside-diphosphate kinase: ndk.
Step 7: New starting compound: UDP <=> dUDP. dUDP + Thioredoxin disulfide + H2O <=> Thioredoxin + UDP (R02018, EC 1.17.4.1). Catalysed by ribonucleoside-diphosphate reductase alpha chain: nrdJ.
Step 8: dUDP <=> dUTP. ATP + dUDP <=> ADP + dUTP (R02331, EC 2.7.4.6). Catalysed by nucleoside-diphosphate kinase: ndk.

C5 isoprenoid biosynthesis, non-mevalonate pathway (module M00096, partly present):
Step 1: D-Glyceraldehyde 3-phosphate + Pyruvate <=> 1-Deoxy-D-xylulose 5-phosphate. Pyruvate + D-Glyceraldehyde 3-phosphate <=> 1-Deoxy-D-xylulose 5-phosphate + CO2 (R05636, EC 2.2.1.7). Catalysed by 1-deoxy-D-xylulose-5-phosphate synthase: dxs (SM11_chr0535).
Step 2: 1-Deoxy-D-xylulose 5-phosphate <=> 2-C-Methyl-D-erythritol 4-phosphate. 2-C-Methyl-D-erythritol 4-phosphate + NADP+ <=> 1-Deoxy-D-xylulose 5-phosphate + NADPH + H+ (R05688, EC 1.1.1.267). Catalysed by 1-deoxy-D-xylulose-5-phosphate reductoisomerase: dxr (SM11_chr3165).
Step 3: 2-C-Methyl-D-erythritol 4-phosphate <=> 4-(Cytidine 5'-diphospho)-2-C-methyl-D-erythritol. 2-C-Methyl-D-erythritol 4-phosphate + CTP <=> 4-(Cytidine 5'-diphospho)-2-C-methyl-D-erythritol + Diphosphate (R05633, EC 2.7.7.60). Catalysed by 2-C-methyl-D-erythritol 4-phosphate cytidylyltransferase / 2-C-methyl-D-erythritol 2,4-cyclodiphosphate synthase: ispDF (SM11_chr2112).
Step 4: 4-(Cytidine 5'-diphospho)-2-C-methyl-D-erythritol <=> 2-Phospho-4-(cytidine 5'-diphospho)-2-C-methyl-D-erythritol. 4-(Cytidine 5'-diphospho)-2-C-methyl-D-erythritol + ATP <=> 2-Phospho-4-(cytidine 5'-diphospho)-2-C-methyl-D-erythritol + ADP (R05634, EC 2.7.1.148). Catalysed by 4-diphosphocytidyl-2-C-methyl-D-erythritol kinase: ispE (SM11_chr0497).
Step 5: 2-Phospho-4-(cytidine 5'-diphospho)-2-C-methyl-D-erythritol <=> 2-C-Methyl-D-erythritol 2,4-cyclodiphosphate. 2-Phospho-4-(cytidine 5'-diphospho)-2-C-methyl-D-erythritol <=> 2-C-Methyl-D-erythritol 2,4-cyclodiphosphate + CMP (R05637, EC 4.6.1.12). Catalysed by 2-C-methyl-D-erythritol 4-phosphate cytidylyltransferase / 2-C-methyl-D-erythritol 2,4-cyclodiphosphate synthase: ispDF.
Step 6: 2-C-Methyl-D-erythritol 2,4-cyclodiphosphate <=> 1-Hydroxy-2-methyl-2-butenyl 4-diphosphate. 2-C-Methyl-D-erythritol 2,4-cyclodiphosphate + 2 Reduced ferredoxin <=> 1-Hydroxy-2-methyl-2-butenyl 4-diphosphate + H2O + 2 Oxidized ferredoxin (R08689, EC 1.17.7.1). Catalysed by (E)-4-hydroxy-3-methylbut-2-enyl-diphosphate synthase: ispG (SM11_chr3398). Alternatively: 1-Hydroxy-2-methyl-2-butenyl 4-diphosphate + H2O + Oxidized flavodoxin <=> 2-C-Methyl-D-erythritol 2,4-cyclodiphosphate + Reduced flavodoxin (R10859, EC 1.17.7.3). Catalysed by (E)-4-hydroxy-3-methylbut-2-enyl-diphosphate synthase: ispG.
Step 7: 1-Hydroxy-2-methyl-2-butenyl 4-diphosphate <=> Isopentenyl diphosphate. 1-Hydroxy-2-methyl-2-butenyl 4-diphosphate + 2 Reduced ferredoxin + 2 H+ <=> Isopentenyl diphosphate + 2 Oxidized ferredoxin + H2O (R05884, EC 1.17.7.4). Catalysed by 4-hydroxy-3-methylbut-2-en-1-yl diphosphate reductase: ispH (SM11_chr0568).
Step 8: Isopentenyl diphosphate <=> Dimethylallyl diphosphate. Reaction R01123. No gene is listed for this step.

Pimeloyl-ACP biosynthesis, BioC-BioH pathway, malonyl-ACP => pimeloyl-ACP (module M00572, partly present):
Step 1: Malonyl-[acyl-carrier protein] <=> Malonyl-[acp] methyl ester. Reaction R09543. No gene is listed for this step.
Step 2: Malonyl-[acp] methyl ester <=> 3-Ketoglutaryl-[acp] methyl ester. Malonyl-[acp] methyl ester + Malonyl-[acyl-carrier protein] <=> 3-Ketoglutaryl-[acp] methyl ester + CO2 + Acyl-carrier protein (R10115, EC 2.3.1.179, 2.3.1.41). Catalysed by 3-oxoacyl-[acyl-carrier-protein] synthase I: fabB; 3-oxoacyl-[acyl-carrier-protein] synthase II: fabF2, fabF3, fabF.
Step 3: 3-Ketoglutaryl-[acp] methyl ester <=> 3-Hydroxyglutaryl-[acp] methyl ester. 3-Ketoglutaryl-[acp] methyl ester + NADPH + H+ <=> 3-Hydroxyglutaryl-[acp] methyl ester + NADP+ (R10116, EC 1.1.1.100). Catalysed by 3-oxoacyl-[acyl-carrier protein] reductase: fabG, SM11_chr3192, SM11_chr3419, SM11_chr3841, SM11_pC0424, SM11_pC0444, nodG, SM11_pD0639, SM11_pD1136, SM11_pD1168.
Step 4: 3-Hydroxyglutaryl-[acp] methyl ester <=> Enoylglutaryl-[acp] methyl ester. 3-Hydroxyglutaryl-[acp] methyl ester <=> Enoylglutaryl-[acp] methyl ester + H2O (R10117, EC 4.2.1.59). Catalysed by 3-hydroxyacyl-[acyl-carrier-protein] dehydratase: fabZ1, fabZ2.
Step 5: Enoylglutaryl-[acp] methyl ester <=> Glutaryl-[acp] methyl ester. Enoylglutaryl-[acp] methyl ester + NADPH + H+ <=> Glutaryl-[acp] methyl ester + NADP+ (R10118, EC 1.3.1.10). Catalysed by enoyl-[acyl-carrier protein] reductase I: fabI1, fabI2, fabI.
Step 6: Glutaryl-[acp] methyl ester <=> 3-Ketopimeloyl-[acp] methyl ester. Glutaryl-[acp] methyl ester + Malonyl-[acyl-carrier protein] <=> 3-Ketopimeloyl-[acp] methyl ester + CO2 + Acyl-carrier protein (R10119, EC 2.3.1.179, 2.3.1.41). Catalysed by 3-oxoacyl-[acyl-carrier-protein] synthase I: fabB; 3-oxoacyl-[acyl-carrier-protein] synthase II: fabF2, fabF3, fabF.
Step 7: 3-Ketopimeloyl-[acp] methyl ester <=> 3-Hydroxypimeloyl-[acp] methyl ester. 3-Ketopimeloyl-[acp] methyl ester + NADPH + H+ <=> 3-Hydroxypimeloyl-[acp] methyl ester + NADP+ (R10120, EC 1.1.1.100). Catalysed by 3-oxoacyl-[acyl-carrier protein] reductase: fabG, SM11_chr3192, SM11_chr3419, SM11_chr3841, SM11_pC0424, SM11_pC0444, nodG, SM11_pD0639, SM11_pD1136, SM11_pD1168.
Step 8: 3-Hydroxypimeloyl-[acp] methyl ester <=> Enoylpimeloyl-[acp] methyl ester. 3-Hydroxypimeloyl-[acp] methyl ester <=> Enoylpimeloyl-[acp] methyl ester + H2O (R10121, EC 4.2.1.59). Catalysed by 3-hydroxyacyl-[acyl-carrier-protein] dehydratase: fabZ1, fabZ2.
Step 9: Enoylpimeloyl-[acp] methyl ester <=> Pimeloyl-[acyl-carrier protein] methyl ester. Enoylpimeloyl-[acp] methyl ester + NADPH + H+ <=> Pimeloyl-[acyl-carrier protein] methyl ester + NADP+ (R10122, EC 1.3.1.10). Catalysed by enoyl-[acyl-carrier protein] reductase I: fabI1, fabI2, fabI.
Step 10: Pimeloyl-[acyl-carrier protein] methyl ester <=> Pimeloyl-[acyl-carrier protein]. Reaction R09725. No gene is listed for this step.

Phenylacetate degradation, phenylaxetate => acetyl-CoA/succinyl-CoA (module M00878, partly present):
Step 1: Phenylacetic acid <=> Phenylacetyl-CoA. Reaction R02539. No gene is listed for this step.
Step 2: Phenylacetyl-CoA <=> 2-(1,2-Epoxy-1,2-dihydrophenyl)acetyl-CoA. Phenylacetyl-CoA + Oxygen + NADPH + H+ <=> 2-(1,2-Epoxy-1,2-dihydrophenyl)acetyl-CoA + H2O + NADP+ (R09838, EC 1.14.13.149). Catalysed by ring-1,2-phenylacetyl-CoA epoxidase subunit PaaA: paaA (SM11_pD0063); ring-1,2-phenylacetyl-CoA epoxidase subunit PaaB: paaB (SM11_pD0064); ring-1,2-phenylacetyl-CoA epoxidase subunit PaaC: paaC (SM11_pD0065); ring-1,2-phenylacetyl-CoA epoxidase subunit PaaD: paaD (SM11_pD0066); ring-1,2-phenylacetyl-CoA epoxidase subunit PaaE: paaE (SM11_pD0067).
Step 3: 2-(1,2-Epoxy-1,2-dihydrophenyl)acetyl-CoA <=> 2-Oxepin-2(3H)-ylideneacetyl-CoA (R09837, EC 5.3.3.18). Catalysed by 2-(1,2-epoxy-1,2-dihydrophenyl)acetyl-CoA isomerase: paaG (SM11_pD0070).
Step 4: 2-Oxepin-2(3H)-ylideneacetyl-CoA <=> 3-Oxo-5,6-dehydrosuberyl-CoA semialdehyde. 2-Oxepin-2(3H)-ylideneacetyl-CoA + H2O <=> 3-Oxo-5,6-dehydrosuberyl-CoA semialdehyde (R09836, EC 3.3.2.12). Catalysed by oxepin-CoA hydrolase / 3-oxo-5,6-dehydrosuberyl-CoA semialdehyde dehydrogenase: paaZ (SM11_pD0068).
Step 5: 3-Oxo-5,6-dehydrosuberyl-CoA semialdehyde <=> 3-Oxo-5,6-dehydrosuberyl-CoA. 3-Oxo-5,6-dehydrosuberyl-CoA semialdehyde + NADP+ + H2O <=> 3-Oxo-5,6-dehydrosuberyl-CoA + NADPH + H+ (R09820, EC 1.2.1.91). Catalysed by oxepin-CoA hydrolase / 3-oxo-5,6-dehydrosuberyl-CoA semialdehyde dehydrogenase: paaZ.
Step 6: 3-Oxo-5,6-dehydrosuberyl-CoA <=> 5-Carboxy-2-pentenoyl-CoA. 3-Oxo-5,6-dehydrosuberyl-CoA + CoA <=> 5-Carboxy-2-pentenoyl-CoA + Acetyl-CoA (R09839, EC 2.3.1.223). Catalysed by 2-(1,2-epoxy-1,2-dihydrophenyl)acetyl-CoA isomerase: paaG.
Step 7: 5-Carboxy-2-pentenoyl-CoA <=> (3S)-3-Hydroxyadipyl-CoA. 5-Carboxy-2-pentenoyl-CoA + H2O <=> (3S)-3-Hydroxyadipyl-CoA (R06942, EC 4.2.1.17). Catalysed by enoyl-CoA hydratase: SM11_chr3846; 3-hydroxyacyl-CoA dehydrogenase / enoyl-CoA hydratase / 3-hydroxybutyryl-CoA epimerase: fadB.
Step 8: (3S)-3-Hydroxyadipyl-CoA <=> 3-Oxoadipyl-CoA. (3S)-3-Hydroxyadipyl-CoA + NAD+ <=> 3-Oxoadipyl-CoA + NADH + H+ (R06941, EC 1.1.1.157, 1.1.1.35). Catalysed by 3-hydroxybutyryl-CoA dehydrogenase: hbdA (SM11_chr2806); 3-hydroxyacyl-CoA dehydrogenase / enoyl-CoA hydratase / 3-hydroxybutyryl-CoA epimerase: fadB.
Step 9: 3-Oxoadipyl-CoA <=> Succinyl-CoA. Succinyl-CoA + Acetyl-CoA <=> CoA + 3-Oxoadipyl-CoA (R00829, EC 2.3.1.16). Catalysed by acetyl-CoA acyltransferase: fadA5.

De novo pyrimidine biosynthesis, glutamine (+ PRPP) => UMP (module M00051, partly present):
Step 1: L-Glutamine <=> Carbamoyl phosphate. 2 ATP + L-Glutamine + HCO3- + H2O <=> 2 ADP + Orthophosphate + L-Glutamate + Carbamoyl phosphate (R00575, EC 6.3.5.5). Catalysed by carbamoyl-phosphate synthase large subunit: carB (SM11_chr1989), SM11_pD0858; carbamoyl-phosphate synthase small subunit: carA (SM11_chr0859).
Step 2: Carbamoyl phosphate <=> N-Carbamoyl-L-aspartate. Carbamoyl phosphate + L-Aspartate <=> Orthophosphate + N-Carbamoyl-L-aspartate (R01397, EC 2.1.3.2). Catalysed by aspartate carbamoyltransferase catalytic subunit: pyrB (SM11_chr2270).
Step 3: N-Carbamoyl-L-aspartate <=> (S)-Dihydroorotate. (S)-Dihydroorotate + H2O <=> N-Carbamoyl-L-aspartate (R01993, EC 3.5.2.3). Catalysed by dihydroorotase: pyrC (SM11_chr0118), SM11_chr2271.
Step 4: (S)-Dihydroorotate <=> Orotate. (S)-Dihydroorotate + Quinone <=> Orotate + Hydroquinone (R01868, EC 1.3.5.2). Catalysed by dihydroorotate dehydrogenase: pyrD (SM11_chr0175).
Step 5: Orotate + 5-Phospho-alpha-D-ribose 1-diphosphate <=> Orotidine 5'-phosphate. Orotidine 5'-phosphate + Diphosphate <=> Orotate + 5-Phospho-alpha-D-ribose 1-diphosphate (R01870, EC 2.4.2.10). Catalysed by orotate phosphoribosyltransferase: pyrE (SM11_chr0119).
Step 6: Orotidine 5'-phosphate <=> UMP. Orotidine 5'-phosphate <=> UMP + CO2 (R00965, EC 4.1.1.23). Catalysed by orotidine-5'-phosphate decarboxylase: pyrF (SM11_chr3809).

Ubiquinone biosynthesis, prokaryotes, chorismate (+ polyprenyl-PP) => ubiquinol (module M00117, partly present):
Step 1: Chorismate <=> 4-Hydroxybenzoate. Reaction R01302. No gene is listed for this step.
Step 2: 4-Hydroxybenzoate + all-trans-Polyprenyl diphosphate <=> 4-Hydroxy-3-polyprenylbenzoate. all-trans-Polyprenyl diphosphate + 4-Hydroxybenzoate <=> 4-Hydroxy-3-polyprenylbenzoate + Diphosphate (R05000, EC 2.5.1.39). Catalysed by 4-hydroxybenzoate polyprenyltransferase: ubiA (SM11_chr0519).
Step 3: 4-Hydroxy-3-polyprenylbenzoate <=> 2-Polyprenylphenol. 2-Polyprenylphenol + CO2 <=> 4-Hydroxy-3-polyprenylbenzoate (R04985, EC 4.1.1.98). Catalysed by flavin prenyltransferase: SM11_pD1458.
Step 4: 2-Polyprenylphenol <=> 2-Polyprenyl-6-hydroxyphenol. Reaction R08768. No gene is listed for this step.
Step 5: 2-Polyprenyl-6-hydroxyphenol <=> 2-Polyprenyl-6-methoxyphenol. 2-Polyprenyl-6-hydroxyphenol + S-Adenosyl-L-methionine <=> 2-Polyprenyl-6-methoxyphenol + S-Adenosyl-L-homocysteine (R08769, EC 2.1.1.222). Catalysed by 2-polyprenyl-6-hydroxyphenyl methylase / 3-demethylubiquinone-9 3-methyltransferase: ubiG (SM11_chr2775).
Step 6: 2-Polyprenyl-6-methoxyphenol <=> 2-Methoxy-6-all-trans-polyprenyl-1,4-benzoquinol. 2-Polyprenyl-6-methoxyphenol + Oxygen <=> 2-Methoxy-6-all-trans-polyprenyl-1,4-benzoquinol + H2O (R12658, EC 1.14.13.-). Catalysed by 2-octaprenyl-6-methoxyphenol hydroxylase: SM11_chr1735, ubiH (SM11_chr3314).
Step 7: 2-Methoxy-6-all-trans-polyprenyl-1,4-benzoquinol <=> 5-Methoxy-2-methyl-3-(all-trans-polyprenyl)benzene-1,4-diol. S-Adenosyl-L-methionine + 2-Methoxy-6-all-trans-polyprenyl-1,4-benzoquinol <=> S-Adenosyl-L-homocysteine + 5-Methoxy-2-methyl-3-(all-trans-polyprenyl)benzene-1,4-diol (R09737, EC 2.1.1.201). Catalysed by demethylmenaquinone methyltransferase / 2-methoxy-6-polyprenyl-1,4-benzoquinol methylase: ubiE (SM11_chr3843).
Step 8: 5-Methoxy-2-methyl-3-(all-trans-polyprenyl)benzene-1,4-diol <=> 3-Demethylubiquinol. Reaction R12067. No gene is listed for this step.
Step 9: 3-Demethylubiquinol <=> Ubiquinol. S-Adenosyl-L-methionine + 3-Demethylubiquinol <=> S-Adenosyl-L-homocysteine + Ubiquinol (R12657, EC 2.1.1.64). Catalysed by 2-polyprenyl-6-hydroxyphenyl methylase / 3-demethylubiquinone-9 3-methyltransferase: ubiG.

Pyrimidine deoxyribonucleotide biosynthesis, UDP => dTTP (module M00938, partly present):
Step 1: UDP <=> dUDP. Reaction R02018 (nrdJ), as in step 7 of module M00053.
Step 2: dUDP <=> dUTP. Reaction R02331 (ndk), as in step 8 of module M00053.
Step 3: dUTP <=> dUMP. dUTP + H2O <=> dUMP + Diphosphate (R02100, EC 3.6.1.23). Catalysed by dUTP diphosphatase: dnaS (SM11_chr3822).
Step 4: dUMP <=> dTMP. dUMP + 5,10-Methylenetetrahydrofolate <=> Dihydrofolate + dTMP (R02101, EC 2.1.1.45). Catalysed by thymidylate synthase: thyA (SM11_chr1191).
Step 5: dTMP <=> dTDP. ATP + dTMP <=> ADP + dTDP (R02094, EC 2.7.4.9). Catalysed by dTMP kinase: tmk (SM11_chr1956).
Step 6: dTDP <=> dTTP. ATP + dTDP <=> ADP + dTTP (R02093, EC 2.7.4.6). Catalysed by nucleoside-diphosphate kinase: ndk.

Pyridoxal phosphate biosynthesis, erythrose-4P => pyridoxal-P (module M00124, partly present):
Step 1: D-Erythrose 4-phosphate <=> 4-Phospho-D-erythronate. Reaction R01825. No gene is listed for this step.
Step 2: 4-Phospho-D-erythronate <=> 2-Oxo-3-hydroxy-4-phosphobutanoate. Reaction R04210. No gene is listed for this step.
Step 3: 2-Oxo-3-hydroxy-4-phosphobutanoate <=> O-Phospho-4-hydroxy-L-threonine. O-Phospho-4-hydroxy-L-threonine + 2-Oxoglutarate <=> 2-Oxo-3-hydroxy-4-phosphobutanoate + L-Glutamate (R05085, EC 2.6.1.52). Catalysed by phosphoserine aminotransferase: serC.
Step 4: O-Phospho-4-hydroxy-L-threonine <=> 2-Amino-3-oxo-4-phosphonooxybutyrate. O-Phospho-4-hydroxy-L-threonine + NAD+ <=> 2-Amino-3-oxo-4-phosphonooxybutyrate + NADH + H+ (R05681, EC 1.1.1.262). Catalysed by 4-hydroxythreonine-4-phosphate dehydrogenase: pdxA1 (SM11_chr2514), pdxA2 (SM11_pD0154).
Step 5: 2-Amino-3-oxo-4-phosphonooxybutyrate <=> 3-Amino-2-oxopropyl phosphate. 2-Amino-3-oxo-4-phosphonooxybutyrate <=> 3-Amino-2-oxopropyl phosphate + CO2 (R07406, EC 1.1.1.262). Catalysed by 4-hydroxythreonine-4-phosphate dehydrogenase: pdxA1, pdxA2.
Step 6: 3-Amino-2-oxopropyl phosphate <=> Pyridoxine phosphate. 3-Amino-2-oxopropyl phosphate + 1-Deoxy-D-xylulose 5-phosphate <=> Pyridoxine phosphate + Orthophosphate + 2 H2O (R05838, EC 2.6.99.2). Catalysed by pyridoxine 5-phosphate synthase: pdxJ (SM11_chr1233).
Step 7: Pyridoxine phosphate <=> Pyridoxal phosphate. Pyridoxine phosphate + Oxygen <=> Hydrogen peroxide + Pyridoxal phosphate (R00278, EC 1.4.3.5). Catalysed by pyridoxamine 5'-phosphate oxidase: pdxH (SM11_chr0550).

Thiamine biosynthesis, prokaryotes, AIR (+ DXP/glycine) => TMP/TPP (module M00895, partly present):
Step 1: Sulfur-carrier protein <=> Adenylyl-[sulfur-carrier protein]. Reaction R07459. No gene is listed for this step.
Step 2: Adenylyl-[sulfur-carrier protein] <=> Thiocarboxy-[sulfur-carrier protein]. Reaction R07461. No gene is listed for this step.
Step 3: New starting compound: Glycine <=> Iminoglycine. Glycine + Oxygen <=> Iminoglycine + Hydrogen peroxide (R07463, EC 1.4.3.19). Catalysed by glycine oxidase: thiO (SM11_pD0094), SM11_pD0427.
Step 4: 1-Deoxy-D-xylulose 5-phosphate + Iminoglycine + Thiocarboxy-[sulfur-carrier protein] <=> 2-[(2R,5Z)-2-Carboxy-4-methylthiazol-5(2H)-ylidene]ethyl phosphate. 1-Deoxy-D-xylulose 5-phosphate + Iminoglycine + Thiocarboxy-[sulfur-carrier protein] <=> 2-[(2R,5Z)-2-Carboxy-4-methylthiazol-5(2H)-ylidene]ethyl phosphate + Sulfur-carrier protein + 2 H2O (R10247, EC 2.8.1.10). Catalysed by thiazole synthase: thiG (SM11_pD0092).
Step 5: 2-[(2R,5Z)-2-Carboxy-4-methylthiazol-5(2H)-ylidene]ethyl phosphate <=> 2-(2-Carboxy-4-methylthiazol-5-yl)ethyl phosphate. Reaction R09977. No gene is listed for this step.
Step 6: New starting compound: Aminoimidazole ribotide <=> 4-Amino-2-methyl-5-(phosphooxymethyl)pyrimidine. Aminoimidazole ribotide + S-Adenosyl-L-methionine <=> 4-Amino-2-methyl-5-(phosphooxymethyl)pyrimidine + 5'-Deoxyadenosine + L-Methionine + Formate + CO (R03472, EC 4.1.99.17). Catalysed by phosphomethylpyrimidine synthase: thiC (SM11_pD0095).
Step 7: 4-Amino-2-methyl-5-(phosphooxymethyl)pyrimidine <=> 4-Amino-5-hydroxymethyl-2-methylpyrimidine diphosphate. ATP + 4-Amino-2-methyl-5-(phosphooxymethyl)pyrimidine <=> ADP + 4-Amino-5-hydroxymethyl-2-methylpyrimidine diphosphate (R04509, EC 2.7.4.7). Catalysed by hydroxymethylpyrimidine/phosphomethylpyrimidine kinase: thiD (SM11_pD0511).
Step 8: 4-Amino-5-hydroxymethyl-2-methylpyrimidine diphosphate + 2-(2-Carboxy-4-methylthiazol-5-yl)ethyl phosphate <=> Thiamin monophosphate. 4-Amino-5-hydroxymethyl-2-methylpyrimidine diphosphate + 2-(2-Carboxy-4-methylthiazol-5-yl)ethyl phosphate <=> Thiamin monophosphate + Diphosphate + CO2 (R10712, EC 2.5.1.3). Catalysed by thiamine-phosphate pyrophosphorylase: thiE2 (SM11_chr2945), thiE (SM11_pD0091).
Step 9: Thiamin monophosphate <=> Thiamin diphosphate. Reaction R00617. No gene is listed for this step.

Methylcitrate cycle (module M00982, partly present):
Step 1: Oxaloacetate + Propanoyl-CoA <=> 2-Methylcitrate. Reaction R00931. No gene is listed for this step.
Step 2: 2-Methylcitrate <=> 2-Methyl-trans-aconitate. Reaction R11263. No gene is listed for this step.
Step 3: 2-Methyl-trans-aconitate <=> (Z)-But-2-ene-1,2,3-tricarboxylate. Reaction R11264. No gene is listed for this step.
Step 4: (Z)-But-2-ene-1,2,3-tricarboxylate <=> (2S,3R)-3-Hydroxybutane-1,2,3-tricarboxylate. (2S,3R)-3-Hydroxybutane-1,2,3-tricarboxylate <=> (Z)-But-2-ene-1,2,3-tricarboxylate + H2O (R04425, EC 4.2.1.99). Catalysed by aconitate hydratase A / 2-methylisocitrate dehydratase: acnA.
Step 5: (2S,3R)-3-Hydroxybutane-1,2,3-tricarboxylate <=> Succinate. (2S,3R)-3-Hydroxybutane-1,2,3-tricarboxylate <=> Pyruvate + Succinate (R00409, EC 4.1.3.30). Catalysed by isocitrate/methylisocitrate lyase: aceA.
Step 6: Succinate <=> Fumarate. Reaction R02164 (sdhA, sdhB, sdhC, sdhD), as in step 8 of module M00009.
Step 7: Fumarate <=> (S)-Malate. Reaction R01082 (fumC), as in step 9 of module M00009.
Step 8: (S)-Malate <=> Oxaloacetate. Reaction R00342 (mdh), as in step 10 of module M00009.

GABA (gamma-Aminobutyrate) shunt (module M00027, partly present):
Step 1: L-Glutamate <=> 4-Aminobutanoate. Reaction R00261. No gene is listed for this step.
Step 2: 4-Aminobutanoate <=> Succinate semialdehyde. 4-Aminobutanoate + 2-Oxoglutarate <=> Succinate semialdehyde + L-Glutamate (R01648, EC 2.6.1.19). Catalysed by 4-aminobutyrate aminotransferase: SM11_chr2743, gabT (SM11_pD0743). Alternatively: 4-Aminobutanoate + Pyruvate <=> Succinate semialdehyde + L-Alanine (R10178, EC 2.6.1.96). Catalysed by 4-aminobutyrate---pyruvate transaminase: SM11_pD1234.
Step 3: Succinate semialdehyde <=> Succinate. Succinate semialdehyde + NAD+ + H2O <=> Succinate + NADH + H+ (R00713, EC 1.2.1.16). Catalysed by succinate-semialdehyde dehydrogenase / glutarate-semialdehyde dehydrogenase: gabD1 (SM11_chr3479), gabD5 (SM11_pC0616), gabD4 (SM11_pC1139), gabD3 (SM11_pC1600), gabD2 (SM11_pD0744), SM11_pD1235. Alternatively: Succinate semialdehyde + NADP+ + H2O <=> Succinate + NADPH + H+ (R00714, EC 1.2.1.16, 1.2.1.79). Catalysed by succinate-semialdehyde dehydrogenase / glutarate-semialdehyde dehydrogenase: gabD1, gabD5, gabD4, gabD3, gabD2, SM11_pD1235.

Assimilatory sulfate reduction, sulfate => H2S (module M00176, partly present):
Step 1: Sulfate <=> Adenylyl sulfate. ATP + Sulfate <=> Diphosphate + Adenylyl sulfate (R00529, EC 2.7.7.4). Catalysed by bifunctional enzyme CysN/CysC: nodQ1 (SM11_pC1083), nodQ2 (SM11_pD0861); sulfate adenylyltransferase subunit 1: cysN (SM11_chr0601); sulfate adenylyltransferase subunit 2: cysD (SM11_chr0602), nodP1 (SM11_pC1084), nodP2 (SM11_pD0862).
Step 2: Adenylyl sulfate <=> 3'-Phosphoadenylyl sulfate. ATP + Adenylyl sulfate <=> ADP + 3'-Phosphoadenylyl sulfate (R00509, EC 2.7.1.25). Catalysed by bifunctional enzyme CysN/CysC: nodQ1, nodQ2.
Step 3: 3'-Phosphoadenylyl sulfate <=> Sulfite. Thioredoxin + 3'-Phosphoadenylyl sulfate <=> Thioredoxin disulfide + Sulfite + Adenosine 3',5'-bisphosphate (R02021, EC 1.8.4.8). Catalysed by phosphoadenosine phosphosulfate reductase: cysH (SM11_chr0603).
Step 4: Sulfite <=> Hydrogen sulfide. Hydrogen sulfide + 3 NADP+ + 3 H2O <=> Sulfite + 3 NADPH + 3 H+ (R00858, EC 1.8.1.2). Catalysed by sulfite reductase (NADPH) hemoprotein beta-component: cysI (SM11_chr2097).

Methionine degradation (module M00035, partly present):
Step 1: L-Methionine <=> S-Adenosyl-L-methionine. Orthophosphate + Diphosphate + S-Adenosyl-L-methionine <=> ATP + L-Methionine + H2O (R00177, EC 2.5.1.6). Catalysed by S-adenosylmethionine synthetase: metK (SM11_chr0045).
Step 2: S-Adenosyl-L-methionine <=> S-Adenosyl-L-homocysteine. S-Adenosyl-L-methionine + DNA cytosine <=> S-Adenosyl-L-homocysteine + 5-Methylcytosine in DNA (R04858, EC 2.1.1.37). Catalysed by DNA (cytosine-5)-methyltransferase 1: SM11_chr0923.
Step 3: S-Adenosyl-L-homocysteine <=> L-Homocysteine. S-Adenosyl-L-homocysteine + H2O <=> Adenosine + L-Homocysteine (R00192, EC 3.13.2.1). Catalysed by adenosylhomocysteinase: ahcY (SM11_chr3503).
Step 4: L-Serine + L-Homocysteine <=> L-Cystathionine. Reaction R01290. No gene is listed for this step.

CMP-KDO biosynthesis, ribulose-5P => CMP-KDO (module M00063, partly present):
Step 1: D-Ribulose 5-phosphate <=> D-Arabinose 5-phosphate. D-Arabinose 5-phosphate <=> D-Ribulose 5-phosphate (R01530, EC 5.3.1.13). Catalysed by arabinose-5-phosphate isomerase: kpsF3 (SM11_chr0198), kpsF2 (SM11_pD0976), kpsF1 (SM11_pD1053).
Step 2: D-Arabinose 5-phosphate <=> 3-Deoxy-D-manno-octulosonate 8-phosphate. 3-Deoxy-D-manno-octulosonate 8-phosphate + Orthophosphate <=> Phosphoenolpyruvate + D-Arabinose 5-phosphate + H2O (R03254, EC 2.5.1.55). Catalysed by 2-dehydro-3-deoxyphosphooctonate aldolase (KDO 8-P synthase): kdsA (SM11_chr2126).
Step 3: 3-Deoxy-D-manno-octulosonate 8-phosphate <=> 3-Deoxy-D-manno-octulosonate. Reaction R03350. No gene is listed for this step.
Step 4: 3-Deoxy-D-manno-octulosonate <=> CMP-3-deoxy-D-manno-octulosonate. CTP + 3-Deoxy-D-manno-octulosonate <=> Diphosphate + CMP-3-deoxy-D-manno-octulosonate (R03351, EC 2.7.7.38). Catalysed by 3-deoxy-manno-octulosonate cytidylyltransferase (CMP-KDO synthetase): kdsB (SM11_chr3697).

Pantothenate biosynthesis, valine/L-aspartate => pantothenate (module M00119, partly present):
Step 1: L-Valine <=> 3-Methyl-2-oxobutanoic acid. Reaction R01214 (ilvE2, ilvE1), as in step 5 of module M00019.
Step 2: 3-Methyl-2-oxobutanoic acid <=> 2-Dehydropantoate. 5,10-Methylenetetrahydrofolate + 3-Methyl-2-oxobutanoic acid + H2O <=> Tetrahydrofolate + 2-Dehydropantoate (R01226, EC 2.1.2.11). Catalysed by 3-methyl-2-oxobutanoate hydroxymethyltransferase: panB (SM11_chr1156), SM11_pD0988.
Step 3: 2-Dehydropantoate <=> (R)-Pantoate. Reaction R02472. No gene is listed for this step.
Step 4: New starting compound: L-Aspartate <=> beta-Alanine. Reaction R00489. No gene is listed for this step.
Step 5: (R)-Pantoate + beta-Alanine <=> Pantothenate. ATP + (R)-Pantoate + beta-Alanine <=> AMP + Diphosphate + Pantothenate (R02473, EC 6.3.2.1). Catalysed by pantoate--beta-alanine ligase: panC (SM11_chr1155).

Isoleucine biosynthesis, pyruvate => 2-oxobutanoate (module M00535, partly present):
Step 1: Pyruvate <=> (R)-2-Methylmalate. Reaction R07399. No gene is listed for this step.
Step 2: (R)-2-Methylmalate <=> 2-Methylmaleate. (R)-2-Methylmalate <=> 2-Methylmaleate + H2O (R03896, EC 4.2.1.35). Catalysed by 3-isopropylmalate/(R)-2-methylmalate dehydratase large subunit: leuC; 3-isopropylmalate/(R)-2-methylmalate dehydratase small subunit: leuD.
Step 3: 2-Methylmaleate <=> D-erythro-3-Methylmalate. 2-Methylmaleate + H2O <=> D-erythro-3-Methylmalate (R03898, EC 4.2.1.35). Catalysed by 3-isopropylmalate/(R)-2-methylmalate dehydratase large subunit: leuC; 3-isopropylmalate/(R)-2-methylmalate dehydratase small subunit: leuD.
Step 4: D-erythro-3-Methylmalate <=> 2-Oxobutanoate. 2-Oxobutanoate + CO2 + NADH + H+ <=> D-erythro-3-Methylmalate + NAD+ (R00994, EC 1.1.1.85). Catalysed by 3-isopropylmalate dehydrogenase: leuB.

Hydroxyproline degradation, trans-4-hydroxy-L-proline => 2-oxoglutarate (module M00948, partly present):
Step 1: Hydroxyproline <=> cis-4-Hydroxy-D-proline (R03296, EC 5.1.1.8). Catalysed by 4-hydroxyproline epimerase: SM11_pD1343.
Step 2: cis-4-Hydroxy-D-proline <=> 1-Pyrroline-4-hydroxy-2-carboxylate. Reaction R11428. No gene is listed for this step.
Step 3: 1-Pyrroline-4-hydroxy-2-carboxylate <=> 2,5-Dioxopentanoate. 1-Pyrroline-4-hydroxy-2-carboxylate + H2O <=> 2,5-Dioxopentanoate + Ammonia (R02280, EC 3.5.4.22). Catalysed by 1-pyrroline-4-hydroxy-2-carboxylate deaminase: SM11_pD1352.
Step 4: 2,5-Dioxopentanoate <=> 2-Oxoglutarate. 2,5-Dioxopentanoate + NADP+ + H2O <=> 2-Oxoglutarate + NADPH + H+ (R00264, EC 1.2.1.26, 1.2.1.3). Catalysed by aldehyde dehydrogenase (NAD+): puuC (SM11_chr2659), SM11_pC0009, SM11_pC0618, SM11_pD0789; 2,5-dioxopentanoate dehydrogenase: SM11_pD1349.

Thiamine salvage pathway, HMP/HET => TMP (module M00899, partly present):
Step 1: 5-(2-Hydroxyethyl)-4-methylthiazole <=> 4-Methyl-5-(2-phosphooxyethyl)thiazole. Reaction R04448. No gene is listed for this step.
Step 2: New starting compound: 4-Amino-5-hydroxymethyl-2-methylpyrimidine <=> 4-Amino-2-methyl-5-(phosphooxymethyl)pyrimidine. ATP + 4-Amino-5-hydroxymethyl-2-methylpyrimidine <=> ADP + 4-Amino-2-methyl-5-(phosphooxymethyl)pyrimidine (R03471, EC 2.7.1.49). Catalysed by hydroxymethylpyrimidine/phosphomethylpyrimidine kinase: thiD.
Step 3: 4-Amino-2-methyl-5-(phosphooxymethyl)pyrimidine <=> 4-Amino-5-hydroxymethyl-2-methylpyrimidine diphosphate. Reaction R04509 (thiD), as in step 7 of module M00895.
Step 4: 4-Amino-5-hydroxymethyl-2-methylpyrimidine diphosphate + 4-Methyl-5-(2-phosphooxyethyl)thiazole <=> Thiamin monophosphate. 4-Amino-5-hydroxymethyl-2-methylpyrimidine diphosphate + 4-Methyl-5-(2-phosphooxyethyl)thiazole <=> Diphosphate + Thiamin monophosphate (R03223, EC 2.5.1.3). Catalysed by thiamine-phosphate pyrophosphorylase: thiE2, thiE.

CDP-Tyv biosynthesis, Glc-1P => CDP-Par => CDP-Tyv (module M01029, partly present):
Step 1: D-Glucose 1-phosphate <=> CDP-glucose. CTP + D-Glucose 1-phosphate <=> Diphosphate + CDP-glucose (R00956, EC 2.7.7.33). Catalysed by glucose-1-phosphate cytidylyltransferase: ddhA (SM11_pD0363).
Step 2: CDP-glucose <=> CDP-4-dehydro-6-deoxy-D-glucose. CDP-glucose <=> CDP-4-dehydro-6-deoxy-D-glucose + H2O (R02426, EC 4.2.1.45). Catalysed by CDP-glucose 4,6-dehydratase: ddhB (SM11_pD0362).
